A KEGG organism pathway
Organism: Streptomyces cadmiisoli (Prokaryotes > Bacteria > Actinomycetota > Streptomyces) (part 6 of 9)
The steps and any description are KEGG's general ones. This genome's genes are matched to them by orthology.

[Further reactions]
(Gal)1 (GlcNAc)2 (S)1 <=> (Gal)1 (GlcNAc)1 (S)1. G13074 + H2O <=> G01391 + N-Acetyl-D-glucosamine (R07809, EC 3.2.1.52). Catalysed by hexosaminidase: DN051_16095, DN051_23940, DN051_24625, DN051_37735.
(Gal)1 (GlcNAc)2 (S)2 <=> (Gal)1 (GlcNAc)1 (S)1. G13073 + H2O <=> G01391 + N-Acetyl-D-glucosamine 6-sulfate (R07810, EC 3.2.1.52). Catalysed by hexosaminidase: DN051_16095, DN051_23940, DN051_24625, DN051_37735.
L-Cystathionine <=> L-Cysteine. L-Cystathionine + H2O <=> L-Cysteine + Ammonia + 2-Oxobutanoate (R01001, EC 4.4.1.1). Catalysed by cystathionine gamma-lyase: DN051_19995.
7,8-Dihydroneopterin 3'-triphosphate <=> 6-Pyruvoyltetrahydropterin. 7,8-Dihydroneopterin 3'-triphosphate <=> 6-Pyruvoyltetrahydropterin + Triphosphate (R04286, EC 4.2.3.12). Catalysed by 6-pyruvoyltetrahydropterin/6-carboxytetrahydropterin synthase: queD.
N-Acetyl-D-mannosamine 6-phosphate <=> N-Acetylneuraminate 9-phosphate. N-Acetylneuraminate 9-phosphate + Orthophosphate <=> N-Acetyl-D-mannosamine 6-phosphate + Phosphoenolpyruvate + H2O (R04435, EC 2.5.1.56). Catalysed by N-acetylneuraminate synthase: DN051_15990.
Very-long-chain acyl-CoA <=> Very-long-chain alpha-carboxyacyl-CoA. ATP + Very-long-chain acyl-CoA + HCO3- <=> ADP + Orthophosphate + Very-long-chain alpha-carboxyacyl-CoA (R13256, EC 6.4.1.-). Catalysed by acetyl-CoA/propionyl-CoA/long-chain acyl-CoA carboxylase, biotin carboxylase, biotin carboxyl carrier protein: DN051_15810, DN051_33845; propionyl-CoA/long-chain acyl-CoA carboxylase carboxyl transferase subunit: DN051_15780, DN051_33850; acyl-CoA carboxylase epsilon subunit: DN051_15785.
(2R)-3-Sulfolactate <=> 3-Sulfopyruvate. (2R)-3-Sulfolactate + NAD+ <=> 3-Sulfopyruvate + NADH + H+ (R07136, EC 1.1.1.37). Catalysed by malate dehydrogenase: DN051_16285.
L-Arginine <=> L-Ornithine + Urea. L-Arginine + H2O <=> L-Ornithine + Urea (R00551, EC 3.5.3.1). Catalysed by arginase: DN051_05575, DN051_09525.
3-Oxopropanoate <=> Acetyl-CoA. 3-Oxopropanoate + CoA + NAD+ <=> Acetyl-CoA + CO2 + NADH + H+ (R00705, EC 1.2.1.18, 1.2.1.27). Catalysed by malonate-semialdehyde dehydrogenase (acetylating) / methylmalonate-semialdehyde dehydrogenase: mmsA (DN051_24905).
3-Oxopropanoate <=> Acetyl-CoA. 3-Oxopropanoate + CoA + NADP+ <=> Acetyl-CoA + CO2 + NADPH + H+ (R00706, EC 1.2.1.18). Catalysed by malonate-semialdehyde dehydrogenase (acetylating) / methylmalonate-semialdehyde dehydrogenase: mmsA.
(S)-DNPA <=> 6-Deoxydihydrokalafungin (R06695). Catalysed by enoyl reductase: DN051_23840.
5-Carboxymethyl-2-hydroxymuconate <=> 5-Carboxy-2-oxohept-3-enedioate (R04379, EC 5.3.3.10). Catalysed by 5-carboxymethyl-2-hydroxymuconate isomerase: DN051_27220.
Ascorbate <=> L-Ascorbate 6-phosphate. Protein N(pi)-phospho-L-histidine + Ascorbate <=> Protein histidine + L-Ascorbate 6-phosphate (R07671, EC 2.7.1.194). Catalysed by ascorbate PTS system EIIA or EIIAB component: DN051_36565; ascorbate PTS system EIIC component: DN051_36570.
Acetoacetate <=> (R)-3-Hydroxybutanoate. (R)-3-Hydroxybutanoate + NAD+ <=> Acetoacetate + NADH + H+ (R01361, EC 1.1.1.30). Catalysed by 3-hydroxybutyrate dehydrogenase: DN051_33810.
dTDP-3-methyl-4-oxo-2,6-dideoxy-D-glucose <=> dTDP-3-methyl-4-oxo-2,6-dideoxy-L-allose (R08934, EC 5.1.3.-). Catalysed by 5-epimerase: DN051_13670.
dTDP-4-oxo-2,6-dideoxy-D-allose <=> dTDP-4-oxo-2,6-dideoxy-L-mannose (R06433, EC 5.1.3.-). Catalysed by 5-epimerase: DN051_13670.
3-Aminopropanal <=> beta-Alanine. 3-Aminopropanal + NAD+ + H2O <=> beta-Alanine + NADH + H+ (R00904, EC 1.2.1.3). Catalysed by aldehyde dehydrogenase (NAD+): DN051_15850, DN051_18250, DN051_26795, DN051_30085, DN051_36510.
L-Aspartate <=> (2S)-2-Nitrobutanedioate. L-Aspartate + 3 NADPH + 3 H+ + 3 Oxygen <=> (2S)-2-Nitrobutanedioate + 3 NADP+ + 4 H2O (R12907, EC 1.14.13.248). Catalysed by L-aspartate N-monooxygenase (nitrosuccinate-forming): DN051_26665, DN051_33885.
(2S)-2-Nitrobutanedioate <=> Nitrite. (2S)-2-Nitrobutanedioate <=> Fumarate + Nitrite (R12947, EC 4.3.99.5). Catalysed by nitrosuccinate lyase: DN051_33880.
8-Amino-7-(carboxyamino)nonanoate <=> Dethiobiotin. 8-Amino-7-(carboxyamino)nonanoate + ATP <=> Dethiobiotin + ADP + Orthophosphate (R12934, EC 6.3.3.3). Catalysed by dethiobiotin synthetase: DN051_32775.
UDP-N-acetyl-alpha-D-glucosamine <=> UDP-N-acetyl-2-amino-2-deoxy-D-glucuronate. UDP-N-acetyl-alpha-D-glucosamine + 2 NAD+ + H2O <=> UDP-N-acetyl-2-amino-2-deoxy-D-glucuronate + 2 NADH + 2 H+ (R00421, EC 1.1.1.136). Catalysed by UDP-N-acetyl-D-glucosamine dehydrogenase: DN051_09025, DN051_10825, DN051_16530.
Decaprenol phosphate + UDP-N-acetyl-D-glucosamine <=> GlcNAc-pyrophosphoryldecaprenol. UDP-N-acetyl-D-glucosamine + Decaprenol phosphate <=> UMP + GlcNAc-pyrophosphoryldecaprenol (R12075, EC 2.7.8.35). Catalysed by UDP-GlcNAc:undecaprenyl-phosphate/decaprenyl-phosphate GlcNAc-1-phosphate transferase: DN051_13385, DN051_19040.
1D-myo-Inositol 3-phosphate <=> myo-Inositol. 1D-myo-Inositol 3-phosphate + H2O <=> myo-Inositol + Orthophosphate (R01187, EC 3.1.3.25). Catalysed by myo-inositol-1(or 4)-monophosphatase: DN051_11235, DN051_36610.
N4-Acetylaminobutanal <=> 4-Acetamidobutanoate. N4-Acetylaminobutanal + NAD+ + H2O <=> 4-Acetamidobutanoate + NADH + H+ (R05050, EC 1.2.1.3). Catalysed by aldehyde dehydrogenase (NAD+): DN051_15850, DN051_18250, DN051_26795, DN051_30085, DN051_36510.
L-Tyrosine <=> 3,4-Dihydroxy-L-phenylalanine. L-Tyrosine + Oxygen <=> 3,4-Dihydroxy-L-phenylalanine + H2O (R00731, EC 1.14.18.1). Catalysed by tyrosinase: DN051_25000, DN051_34610.
L-Arginine <=> Guanidinoacetate. L-Arginine + Glycine <=> L-Ornithine + Guanidinoacetate (R00565, EC 2.1.4.1). Catalysed by glycine amidinotransferase: DN051_05330.
2-Oxo-2,3-dihydrofuran-5-acetate <=> 3-Oxoadipate. 2-Oxo-2,3-dihydrofuran-5-acetate + H2O <=> 3-Oxoadipate (R02991, EC 3.1.1.24). Catalysed by 3-oxoadipate enol-lactonase / 4-carboxymuconolactone decarboxylase: pcaD (DN051_08800), pcaC (DN051_09875).
1-Acyl-sn-glycerol 3-phosphate <=> Phosphatidate. Phosphatidate + CoA <=> 1-Acyl-sn-glycerol 3-phosphate + Acyl-CoA (R02241, EC 2.3.1.51). Catalysed by 1-acyl-sn-glycerol-3-phosphate acyltransferase: DN051_27770, DN051_29800, DN051_30840, DN051_32870, DN051_35810.
1,2-Diacyl-sn-glycerol <=> Triacylglycerol. Triacylglycerol + CoA <=> 1,2-Diacyl-sn-glycerol + Acyl-CoA (R02251, EC 2.3.1.20). Catalysed by wax synthase / diacylglycerol O-acyltransferase: DN051_07060, DN051_32655, DN051_37215.
(S)-beta-Tyrosyl-[pcp] <=> (S)-3-Chloro-beta-tyrosyl-[pcp]. (S)-beta-Tyrosyl-[pcp] + FADH2 + Cl- + Oxygen + H+ <=> (S)-3-Chloro-beta-tyrosyl-[pcp] + FAD + 2 H2O (R11368, EC 1.14.19.-). Catalysed by flavin reductase: DN051_02705.
Monodechloroaminopyrrolnitrin <=> Aminopyrrolnitrin. Monodechloroaminopyrrolnitrin + FADH2 + Cl- + Oxygen + H+ <=> Aminopyrrolnitrin + FAD + 2 H2O (R11106, EC 1.14.19.-). Catalysed by tetracycline 7-halogenase / FADH2 O2-dependent halogenase: DN051_32680.
dTDP-3-oxo-2,6-dideoxy-D-glucose <=> dTDP-2,6-dideoxy-D-kanosamine (R08928). Catalysed by dTDP-3-amino-2,3,6-trideoxy-4-keto-D-glucose/dTDP-3-amino-3,4,6-trideoxy-alpha-D-glucose/dTDP-2,6-dideoxy-D-kanosamine transaminase: DN051_13785.
cis-4-Hydroxy-D-proline <=> 1-Pyrroline-4-hydroxy-2-carboxylate. cis-4-Hydroxy-D-proline + Acceptor <=> 1-Pyrroline-4-hydroxy-2-carboxylate + Reduced acceptor (R11428, EC 1.5.99.-). Catalysed by D-hydroxyproline dehydrogenase subunit beta: DN051_15025; D-hydroxyproline dehydrogenase subunit alpha: DN051_15035.
1-Pyrroline-4-hydroxy-2-carboxylate <=> 2,5-Dioxopentanoate. 1-Pyrroline-4-hydroxy-2-carboxylate + H2O <=> 2,5-Dioxopentanoate + Ammonia (R02280, EC 3.5.4.22). Catalysed by 1-pyrroline-4-hydroxy-2-carboxylate deaminase: DN051_15040.
2,5-Dioxopentanoate <=> 2-Oxoglutarate. 2,5-Dioxopentanoate + NADP+ + H2O <=> 2-Oxoglutarate + NADPH + H+ (R00264, EC 1.2.1.3). Catalysed by aldehyde dehydrogenase (NAD+): DN051_15850, DN051_18250, DN051_26795, DN051_30085, DN051_36510.
delta-Carotene <=> alpha-Carotene (R06962, EC 5.5.1.19). Catalysed by lycopene beta-cyclase: DN051_36055.
1,6-Anhydro-N-acetyl-beta-muramate <=> N-Acetylmuramic acid 6-phosphate. ATP + 1,6-Anhydro-N-acetyl-beta-muramate + H2O <=> ADP + N-Acetylmuramic acid 6-phosphate (R12755, EC 2.7.1.170). Catalysed by anhydro-N-acetylmuramic acid kinase: DN051_08815.
Prephenate <=> 3-(4-Hydroxyphenyl)pyruvate. Prephenate + NAD+ <=> 3-(4-Hydroxyphenyl)pyruvate + CO2 + NADH + H+ (R01728, EC 1.3.1.12). Catalysed by prephenate dehydrogenase: DN051_29790.
(R)-2-Aza-beta-tyrosyl-[pcp] <=> (R)-2-Aza-3-chloro-beta-tyrosyl-[pcp]. (R)-2-Aza-beta-tyrosyl-[pcp] + FADH2 + Cl- + Oxygen + H+ <=> (R)-2-Aza-3-chloro-beta-tyrosyl-[pcp] + FAD + 2 H2O (R11393, EC 1.14.19.-). Catalysed by flavin reductase: DN051_02705.
L-Arogenate <=> L-Phenylalanine. L-Arogenate <=> L-Phenylalanine + H2O + CO2 (R00691, EC 4.2.1.51). Catalysed by prephenate dehydratase: DN051_20160.
N-Acetyl-D-mannosamine <=> N-Acetylneuraminate. N-Acetylneuraminate + Orthophosphate <=> N-Acetyl-D-mannosamine + Phosphoenolpyruvate + H2O (R01804, EC 2.5.1.56). Catalysed by N-acetylneuraminate synthase: DN051_15990.
L-Glutamate 5-semialdehyde <=> L-Glutamate. L-Glutamate 5-semialdehyde + NADP+ + H2O <=> L-Glutamate + NADPH + H+ (R13148, EC 1.2.1.88). Catalysed by 1-pyrroline-5-carboxylate dehydrogenase: pruA (DN051_12680).
O-Acetyl-L-serine + Hydrogen sulfide <=> L-Cysteine. O-Acetyl-L-serine + Hydrogen sulfide <=> L-Cysteine + Acetate (R00897, EC 2.5.1.47). Catalysed by cysteine synthase: DN051_33735.
UDP-N-acetyl-alpha-D-glucosamine <=> UDP-N-acetyl-D-mannosamine (R00420, EC 5.1.3.14). Catalysed by UDP-N-acetylglucosamine 2-epimerase (non-hydrolysing): DN051_09015.
Hexadecanoic acid <=> Palmitoyl-CoA. ATP + Hexadecanoic acid + CoA <=> AMP + Palmitoyl-CoA + Diphosphate (R01280, EC 6.2.1.3). Catalysed by long-chain-fatty-acid---CoA ligase: DN051_05080, DN051_09340, DN051_17550, DN051_25705, DN051_27725, DN051_30160, DN051_34285, DN051_34780.
Ubiquinone + NADH + H+ => Ubiquinol + NAD+. Ubiquinone + NADH + H+ + 4 H+ <=> Ubiquinol + NAD+ + 4 H+ (R11945, EC 7.1.1.2). Catalysed by NADH-quinone oxidoreductase subunit E: DN051_17335; NADH-quinone oxidoreductase subunit F: DN051_09300, DN051_17330; NADH-quinone oxidoreductase subunit G: DN051_17325; NADH-quinone oxidoreductase subunit H: DN051_17150, DN051_17320; NADH-quinone oxidoreductase subunit I: DN051_17145, DN051_17315; NADH-quinone oxidoreductase subunit J: DN051_17140, DN051_17310; NADH-quinone oxidoreductase subunit K: DN051_17135, DN051_17305; NADH-quinone oxidoreductase subunit L: DN051_17130, DN051_17300; NADH-quinone oxidoreductase subunit M: DN051_17125, DN051_17295; NADH-quinone oxidoreductase subunit N: DN051_17120, DN051_17290.
D-Ribose 5-phosphate <=> 5-Phospho-alpha-D-ribose 1-diphosphate. ATP + D-Ribose 5-phosphate <=> AMP + 5-Phospho-alpha-D-ribose 1-diphosphate (R01049, EC 2.7.6.1). Catalysed by ribose-phosphate pyrophosphokinase: DN051_22940.
D-Ribose 5-phosphate + D-Glyceraldehyde 3-phosphate + L-Glutamine <=> Pyridoxal phosphate. D-Ribose 5-phosphate + D-Glyceraldehyde 3-phosphate + L-Glutamine <=> Pyridoxal phosphate + L-Glutamate + 3 H2O + Orthophosphate (R10089, EC 4.3.3.6). Catalysed by pyridoxal 5'-phosphate synthase pdxS subunit: DN051_31110; pyridoxal 5'-phosphate synthase pdxT subunit: pdxT (DN051_31115).
2-Oxoadipate <=> Glutaryl-CoA. 2-Oxoadipate + CoA + NAD+ <=> Glutaryl-CoA + CO2 + NADH + H+ (R01933, EC 1.2.1.-). Catalysed by dihydrolipoyl dehydrogenase: lpdA.
3-Dehydroshikimate <=> 3,4-Dihydroxybenzoate. 3-Dehydroshikimate <=> 3,4-Dihydroxybenzoate + H2O (R01627, EC 4.2.1.118). Catalysed by 3-dehydroshikimate dehydratase: DN051_08980.
Malonyl-[acyl-carrier protein] + Hexadecanoyl-[acp] <=> 3-Oxostearoyl-[acp]. Hexadecanoyl-[acp] + Malonyl-[acyl-carrier protein] <=> 3-Oxostearoyl-[acp] + Acyl-carrier protein + CO2 (R07762, EC 2.3.1.179). Catalysed by 3-oxoacyl-[acyl-carrier-protein] synthase II: DN051_01390, fabF.
3-Oxostearoyl-[acp] <=> (3R)-3-Hydroxyoctadecanoyl-[acyl-carrier protein]. 3-Oxostearoyl-[acp] + NADPH + H+ <=> (3R)-3-Hydroxyoctadecanoyl-[acyl-carrier protein] + NADP+ (R07763, EC 1.1.1.100). Catalysed by 3-oxoacyl-[acyl-carrier protein] reductase: DN051_03875, DN051_04370, DN051_09960, DN051_11730, DN051_21710, DN051_29390, fabG, DN051_32105, DN051_32575, DN051_41345.
Retinol <=> Retinal. Retinol + NAD+ <=> Retinal + NADH + H+ (R02124, EC 1.1.1.1). Catalysed by S-(hydroxymethyl)glutathione dehydrogenase / alcohol dehydrogenase: DN051_26865, DN051_30090; alcohol dehydrogenase, propanol-preferring: DN051_01655, DN051_03865, DN051_34595, DN051_42300, DN051_43445, DN051_43800.
CoA <=> Acyl-carrier protein. CoA + Apo-[acyl-carrier protein] <=> Adenosine 3',5'-bisphosphate + Acyl-carrier protein (R01625, EC 2.7.8.7, 2.7.8.-). Catalysed by holo-[acyl-carrier protein] synthase: DN051_16695; enterobactin synthetase component D / holo-[acyl-carrier protein] synthase: DN051_08870; 4'-phosphopantetheinyl transferase: DN051_08155.
Hexadecanoyl-[acp] <=> Hexadecenoyl-[acyl-carrier protein]. Hexadecanoyl-[acp] + 2 Reduced ferredoxin + Oxygen + 2 H+ <=> Hexadecenoyl-[acyl-carrier protein] + 2 Oxidized ferredoxin + 2 H2O (R08161, EC 1.14.19.2). Catalysed by acyl-[acyl-carrier protein] desaturase: DN051_08710.
Acetoacetyl-CoA <=> Acetoacetate. Succinyl-CoA + Acetoacetate <=> Succinate + Acetoacetyl-CoA (R00410, EC 2.8.3.5). Catalysed by 3-oxoacid CoA-transferase subunit A: DN051_01890, DN051_08770, DN051_43525; 3-oxoacid CoA-transferase subunit B: DN051_01885, DN051_08775, DN051_43530.
Acetoacetyl-CoA <=> Acetoacetate. ATP + Acetoacetate + CoA <=> AMP + Diphosphate + Acetoacetyl-CoA (R01357, EC 6.2.1.16). Catalysed by acetoacetyl-CoA synthetase: DN051_31800.
Acetoacetyl-CoA <=> (S)-3-Hydroxybutanoyl-CoA. (S)-3-Hydroxybutanoyl-CoA + NADP+ <=> Acetoacetyl-CoA + NADPH + H+ (R01976, EC 1.1.1.157). Catalysed by 3-hydroxybutyryl-CoA dehydrogenase: DN051_09600, DN051_13300, DN051_19550, DN051_30695.
(S)-3-Hydroxybutanoyl-CoA <=> (R)-3-Hydroxybutanoyl-CoA (R03276, EC 5.1.2.3). Catalysed by 3-hydroxyacyl-CoA dehydrogenase / enoyl-CoA hydratase / 3-hydroxybutyryl-CoA epimerase: DN051_08650.
Butanoyl-CoA <=> Crotonoyl-CoA. Butanoyl-CoA + NADP+ <=> Crotonoyl-CoA + NADPH + H+ (R09738, EC 1.3.1.86). Catalysed by crotonyl-CoA reductase: ccrA (DN051_09610).
Crotonoyl-CoA <=> Butanoyl-CoA. Butanoyl-CoA + NAD+ <=> Crotonoyl-CoA + NADH + H+ (R01171, EC 1.3.1.44). Catalysed by enoyl-[acyl-carrier protein] reductase / trans-2-enoyl-CoA reductase (NAD+): DN051_37535.
3-Oxopropanoate <=> beta-Alanine. beta-Alanine + 2-Oxoglutarate <=> 3-Oxopropanoate + L-Glutamate (R00908, EC 2.6.1.19, 2.6.1.55). Catalysed by 4-aminobutyrate aminotransferase: DN051_09805, DN051_34015; 4-aminobutyrate aminotransferase / (S)-3-amino-2-methylpropionate transaminase / 5-aminovalerate transaminase: gabT; taurine---2-oxoglutarate transaminase: DN051_18830.
Propanoyl-CoA <=> Propanoyl phosphate. Propanoyl-CoA + Orthophosphate <=> Propanoyl phosphate + CoA (R00921, EC 2.3.1.8). Catalysed by phosphate acetyltransferase: DN051_13105.
Methylmalonate <=> (R)-Methylmalonyl-CoA. Methylmalonate + CoA + ATP <=> (R)-Methylmalonyl-CoA + AMP + Diphosphate (R03383, EC 6.2.1.-). Catalysed by malonyl-CoA/methylmalonyl-CoA synthetase: DN051_26230.
Propanoyl-CoA <=> 2-Methylacetoacetyl-CoA. Propanoyl-CoA + Acetyl-CoA <=> CoA + 2-Methylacetoacetyl-CoA (R00927, EC 2.3.1.16). Catalysed by acetyl-CoA acyltransferase: DN051_26750, DN051_28310, DN051_01775, DN051_10795, DN051_32200.
Propanoyl-CoA <=> Enzyme N6-(S-propyldihydrolipoyl)lysine. Propanoyl-CoA + Enzyme N6-(dihydrolipoyl)lysine <=> CoA + Enzyme N6-(S-propyldihydrolipoyl)lysine (R10998, EC 2.3.1.168). Catalysed by 2-oxoisovalerate dehydrogenase E2 component (dihydrolipoyl transacylase): DN051_19450, DN051_19525.
2-Chloro-3-oxoadipate <=> 2,5-Dichloro-4-oxohex-2-enedioate. 2,5-Dichloro-4-oxohex-2-enedioate + 2 NADH + 2 H+ <=> 2-Chloro-3-oxoadipate + Hydrochloric acid + 2 NAD+ (R06848, EC 1.3.1.32). Catalysed by maleylacetate reductase: DN051_35320, DN051_43515.
2,5-Dichloro-4-oxohex-2-enedioate <=> 2,5-Dichloro-carboxymethylenebut-2-en-4-olide. 2,5-Dichloro-carboxymethylenebut-2-en-4-olide + H2O <=> 2,5-Dichloro-4-oxohex-2-enedioate (R06835, EC 3.1.1.45). Catalysed by carboxymethylenebutenolidase: DN051_02330, DN051_34915.
L-Glutamate <=> L-Glutamine. L-Glutamine + H2O <=> L-Glutamate + Ammonia (R00256, EC 3.5.1.2, 6.3.5.5). Catalysed by glutaminase: DN051_34070; carbamoyl-phosphate synthase large subunit: carB; carbamoyl-phosphate synthase small subunit: DN051_31290; phosphoribosylformylglycinamidine synthase subunit PurQ / glutaminase: DN051_20785.
L-Glutamate <=> D-Glutamate (R00260, EC 5.1.1.3). Catalysed by glutamate racemase: DN051_33785.
2-Oxoglutarate <=> L-Glutamate. 2 L-Glutamate + NADP+ <=> L-Glutamine + 2-Oxoglutarate + NADPH + H+ (R00114, EC 1.4.1.13). Catalysed by glutamate synthase (NADPH) large chain: DN051_28270; glutamate synthase (NADPH) small chain: gltD.
L-Glutamate <=> (S)-1-Pyrroline-5-carboxylate. (S)-1-Pyrroline-5-carboxylate + NAD+ + 2 H2O <=> L-Glutamate + NADH + H+ (R00707, EC 1.2.1.88). Catalysed by 1-pyrroline-5-carboxylate dehydrogenase: pruA.
2-Oxoglutarate <=> L-Glutamate. L-Glutamate + NAD+ + H2O <=> 2-Oxoglutarate + Ammonia + NADH + H+ (R00243, EC 1.4.1.2, 1.4.1.3). Catalysed by glutamate dehydrogenase (NAD(P)+): DN051_08445, DN051_41825; glutamate dehydrogenase: DN051_23670.
Glycine + 2-Oxoglutarate <=> Glyoxylate + L-Glutamate. Glycine + H2O + Oxygen <=> Glyoxylate + Ammonia + Hydrogen peroxide (R00366, EC 1.4.3.3). Catalysed by D-amino-acid oxidase: DN051_08615.
Glyoxylate <=> 2-Hydroxy-3-oxopropanoate. 2 Glyoxylate <=> 2-Hydroxy-3-oxopropanoate + CO2 (R00013, EC 4.1.1.47). Catalysed by tartronate-semialdehyde synthase: gcl (DN051_10105).
(4R)-4-Hydroxy-2-oxoglutarate <=> L-erythro-4-Hydroxyglutamate. L-erythro-4-Hydroxyglutamate + 2-Oxoglutarate <=> (4R)-4-Hydroxy-2-oxoglutarate + L-Glutamate (R05052, EC 2.6.1.1). Catalysed by aspartate aminotransferase: DN051_17025.
L-erythro-4-Hydroxyglutamate <=> L-1-Pyrroline-3-hydroxy-5-carboxylate. L-1-Pyrroline-3-hydroxy-5-carboxylate + NAD+ + 2 H2O <=> L-erythro-4-Hydroxyglutamate + NADH + H+ (R04444, EC 1.2.1.88). Catalysed by 1-pyrroline-5-carboxylate dehydrogenase: pruA.
L-erythro-4-Hydroxyglutamate <=> L-1-Pyrroline-3-hydroxy-5-carboxylate. L-1-Pyrroline-3-hydroxy-5-carboxylate + NADP+ + 2 H2O <=> L-erythro-4-Hydroxyglutamate + NADPH + H+ (R04445, EC 1.2.1.88). Catalysed by 1-pyrroline-5-carboxylate dehydrogenase: pruA.
L-erythro-4-Hydroxyglutamate <=> L-4-Hydroxyglutamate semialdehyde. L-erythro-4-Hydroxyglutamate + NADH + H+ <=> L-4-Hydroxyglutamate semialdehyde + NAD+ + H2O (R05051, EC 1.2.1.88). Catalysed by 1-pyrroline-5-carboxylate dehydrogenase: pruA.
Glyoxylate <=> Glycolate. Glycolate + Acceptor <=> Glyoxylate + Reduced acceptor (R00476, EC 1.1.99.14). Catalysed by glycolate dehydrogenase FAD-linked subunit: DN051_24045.
Hydroxypyruvate <=> 2-Hydroxy-3-oxopropanoate (R01394, EC 5.3.1.22). Catalysed by hydroxypyruvate isomerase: DN051_10090.
Glycine <=> L-2-Amino-3-oxobutanoic acid. Acetyl-CoA + Glycine <=> CoA + L-2-Amino-3-oxobutanoic acid (R00371, EC 2.3.1.29). Catalysed by glycine C-acetyltransferase: DN051_08405.
Glycine <=> L-Threonine. L-Threonine <=> Glycine + Acetaldehyde (R00751, EC 4.1.2.48). Catalysed by threonine aldolase: DN051_33530.
L-Threonine <=> L-2-Amino-3-oxobutanoic acid. L-Threonine + NAD+ <=> L-2-Amino-3-oxobutanoic acid + NADH + H+ (R01465, EC 1.1.1.103). Catalysed by threonine 3-dehydrogenase: DN051_08410.
alpha-Aminopropiononitrile <=> Alanine. alpha-Aminopropiononitrile + 2 H2O <=> Alanine + Ammonia (R03542, EC 3.5.5.1). Catalysed by nitrilase: DN051_42735.
gamma-Amino-gamma-cyanobutanoate <=> Glutamate. gamma-Amino-gamma-cyanobutanoate + 2 H2O <=> Glutamate + Ammonia (R01887, EC 3.5.5.1). Catalysed by nitrilase: DN051_42735.
(S)-Lactate <=> Acetate. (S)-Lactate + Oxygen <=> Acetate + CO2 + H2O (R00319, EC 1.13.12.4). Catalysed by lactate 2-monooxygenase: DN051_06020.
Acetate <=> Acetyl-CoA. ATP + Acetate + CoA <=> ADP + Acetyl-CoA + Orthophosphate (R00229, EC 6.2.1.13). Catalysed by acetate---CoA ligase (ADP-forming): DN051_22185, DN051_41305.
Acetate <=> Acetyl adenylate. ATP + Acetate <=> Diphosphate + Acetyl adenylate (R00316, EC 6.2.1.1). Catalysed by acetyl-CoA synthetase: DN051_08205, acs.
Acetyl adenylate <=> Acetyl-CoA. Acetyl adenylate + CoA <=> AMP + Acetyl-CoA (R00236, EC 6.2.1.1). Catalysed by acetyl-CoA synthetase: DN051_08205, acs.
Acetaldehyde <=> Acetate. Acetaldehyde + NAD+ + H2O <=> Acetate + NADH + H+ (R00710, EC 1.2.1.3). Catalysed by aldehyde dehydrogenase (NAD+): DN051_15850, DN051_18250, DN051_26795, DN051_30085, DN051_36510.
Acetaldehyde <=> Acetate. Acetaldehyde + NADP+ + H2O <=> Acetate + NADPH + H+ (R00711, EC 1.2.1.-). Catalysed by aldehyde dehydrogenase: DN051_05110.
(R)-Lactate <=> Methylglyoxal. (R)-Lactate <=> Methylglyoxal + H2O (R09796, EC 4.2.1.130). Catalysed by D-lactate dehydratase / protein deglycase: DN051_04905.
Acetyl phosphate <=> Acetate. Acetyl phosphate + H2O <=> Acetate + Orthophosphate (R00317, EC 3.6.1.7). Catalysed by acylphosphatase: DN051_12345.
Pyruvate <=> (R)-Lactate. (R)-Lactate + Acceptor <=> Pyruvate + Reduced acceptor (R00297, EC 1.1.99.6). Catalysed by D-lactate dehydrogenase: DN051_02180, DN051_04075.
Pyruvate <=> (R)-Lactate. (R)-Lactate + NAD+ <=> Pyruvate + NADH + H+ (R00704, EC 1.1.1.28). Catalysed by D-lactate dehydrogenase: DN051_27790.
Pyruvate <=> L-Cysteine. L-Cysteine + H2O <=> Hydrogen sulfide + Pyruvate + Ammonia (R00782, EC 4.4.1.1, 4.4.1.13). Catalysed by cystathionine gamma-lyase: DN051_19995; cysteine-S-conjugate beta-lyase: DN051_05795.
L-Cystine <=> Thiocysteine. L-Cystine + H2O <=> Pyruvate + Ammonia + Thiocysteine (R02408, EC 4.4.1.1, 4.4.1.13). Catalysed by cystathionine gamma-lyase: DN051_19995; cysteine-S-conjugate beta-lyase: DN051_05795.
L-Cysteate <=> 3-Sulfopyruvate. L-Cysteate + 2-Oxoglutarate <=> 3-Sulfopyruvate + L-Glutamate (R02433, EC 2.6.1.1). Catalysed by aspartate aminotransferase: DN051_17025.
Pyruvate <=> Mercaptopyruvate. Mercaptopyruvate + Thioredoxin <=> Hydrogen sulfide + Pyruvate + Thioredoxin disulfide (R03105, EC 2.8.1.2). Catalysed by thiosulfate/3-mercaptopyruvate sulfurtransferase: DN051_11260, DN051_21215.
Pyruvate <=> Acetate. Pyruvate + Ubiquinone + H2O <=> Acetate + Ubiquinol + CO2 (R03145, EC 1.2.5.1). Catalysed by pyruvate dehydrogenase (quinone): DN051_10240.
3-Sulfinylpyruvate <=> 3-Sulfino-L-alanine. 3-Sulfino-L-alanine + 2-Oxoglutarate <=> 3-Sulfinylpyruvate + L-Glutamate (R02619, EC 2.6.1.1). Catalysed by aspartate aminotransferase: DN051_17025.
L-Cysteine + [Enzyme]-cysteine <=> [Enzyme]-S-sulfanylcysteine. [Enzyme]-cysteine + L-Cysteine <=> [Enzyme]-S-sulfanylcysteine + L-Alanine (R07460, EC 2.8.1.7). Catalysed by cysteine desulfurase: DN051_12845, DN051_27620.
3-Sulfino-L-alanine <=> Hypotaurine. 3-Sulfino-L-alanine <=> Hypotaurine + CO2 (R02466, EC 4.1.1.15). Catalysed by glutamate decarboxylase: DN051_08130, DN051_26625.
Taurine <=> L-Cysteate. L-Cysteate <=> Taurine + CO2 (R01682, EC 4.1.1.15). Catalysed by glutamate decarboxylase: DN051_08130, DN051_26625.
Taurine <=> Sulfoacetaldehyde. Taurine + 2-Oxoglutarate <=> Sulfoacetaldehyde + L-Glutamate (R01684, EC 2.6.1.55). Catalysed by taurine---2-oxoglutarate transaminase: DN051_18830.
Mercaptopyruvate <=> L-Cysteine. L-Cysteine + 2-Oxoglutarate <=> Mercaptopyruvate + Glutamate (R00896, EC 2.6.1.1). Catalysed by aspartate aminotransferase: DN051_17025.
Phosphoenolpyruvate <=> Pyruvate. Nucleoside triphosphate + Pyruvate <=> NDP + Phosphoenolpyruvate (R02320, EC 2.7.1.40). Catalysed by pyruvate kinase: pyk.
Phosphoenolpyruvate <=> Enolpyruvoyl-2-diphospho-5'-guanosine. Phosphoenolpyruvate + GTP <=> Enolpyruvoyl-2-diphospho-5'-guanosine + Diphosphate (R12646, EC 2.7.7.105). Catalysed by 2-phospho-L-lactate/phosphoenolpyruvate guanylyltransferase: cofC.
Enolpyruvoyl-2-diphospho-5'-guanosine <=> Dehydro coenzyme F420-0. Enolpyruvoyl-2-diphospho-5'-guanosine + 7,8-Didemethyl-8-hydroxy-5-deazariboflavin <=> GMP + Dehydro coenzyme F420-0 (R12648, EC 2.7.8.28). Catalysed by LPPG:FO 2-phospho-L-lactate transferase: DN051_23470.
Dehydro coenzyme F420-0 <=> Coenzyme F420-0. Coenzyme F420-0 + FMN <=> Dehydro coenzyme F420-0 + Reduced FMN (R12720, EC 1.3.8.17). Catalysed by dehydro coenzyme F420 reductase / coenzyme F420-0:L-glutamate ligase / coenzyme F420-1:gamma-L-glutamate ligase: DN051_23465.
Oxaloacetate <=> L-Aspartate. L-Aspartate + H2O + Oxygen <=> Oxaloacetate + Ammonia + Hydrogen peroxide (R00357, EC 1.4.3.16). Catalysed by L-aspartate oxidase: DN051_18070.
2-Oxoglutarate <=> Succinyl-CoA. 2-Oxoglutarate + CoA + NAD+ <=> Succinyl-CoA + CO2 + NADH + H+ (R08549, EC 1.2.1.105). Catalysed by dihydrolipoyl dehydrogenase: lpdA; multifunctional 2-oxoglutarate metabolism enzyme: kgd.
D-Glutamate <=> D-Glutamine. D-Glutamine + H2O <=> D-Glutamate + Ammonia (R01579, EC 3.5.1.2). Catalysed by glutaminase: DN051_34070; phosphoribosylformylglycinamidine synthase subunit PurQ / glutaminase: DN051_20785.
(3S)-Citramalyl-CoA <=> Itaconyl-CoA. (3S)-Citramalyl-CoA <=> Itaconyl-CoA + H2O (R02491, EC 4.2.1.56). Catalysed by itaconyl-CoA hydratase: DN051_00530, DN051_40280.
(3S)-Citramalyl-CoA <=> (S)-2-Methylmalate. Succinyl-CoA + (S)-2-Methylmalate <=> Succinate + (3S)-Citramalyl-CoA (R03154, EC 2.8.3.22). Catalysed by itaconate CoA-transferase: DN051_07860.
trans,trans-Farnesyl diphosphate <=> (1E,4S,5E,7R)-Germacra-1(10),5-dien-11-ol. trans,trans-Farnesyl diphosphate + H2O <=> (1E,4S,5E,7R)-Germacra-1(10),5-dien-11-ol + Diphosphate (R07647, EC 4.2.3.22). Catalysed by germacradienol/geosmin synthase: DN051_10555.
5'-Methylthioadenosine <=> 5'-S-Methyl-5'-thioinosine. 5'-Methylthioadenosine + H2O <=> 5'-S-Methyl-5'-thioinosine + Ammonia (R09660, EC 3.5.4.31). Catalysed by 5-methylthioadenosine/S-adenosylhomocysteine deaminase: DN051_28565.
Succinate semialdehyde <=> 2,4-Dihydroxyhept-2-enedioate. Succinate semialdehyde + Pyruvate <=> 2,4-Dihydroxyhept-2-enedioate (R01647, EC 4.1.2.52). Catalysed by 4-hydroxy-2-oxoheptanedioate aldolase: DN051_13770.
2-Methylpropanoyl-CoA <=> 2-Methylprop-2-enoyl-CoA. 2-Methylpropanoyl-CoA + Acceptor <=> 2-Methylprop-2-enoyl-CoA + Reduced acceptor (R02661, EC 1.3.8.5, 1.3.8.7). Catalysed by acyl-CoA dehydrogenase: DN051_01785, DN051_11000, DN051_30170, DN051_38410, DN051_41850; short-chain 2-methylacyl-CoA dehydrogenase: DN051_24675.
2-Methylprop-2-enoyl-CoA <=> (S)-3-Hydroxyisobutyryl-CoA. 2-Methylprop-2-enoyl-CoA + H2O <=> (S)-3-Hydroxyisobutyryl-CoA (R04224, EC 4.2.1.17). Catalysed by enoyl-CoA hydratase: DN051_12960; 3-hydroxyacyl-CoA dehydrogenase / enoyl-CoA hydratase / 3-hydroxybutyryl-CoA epimerase: DN051_08650.
(S)-3-Hydroxyisobutyrate <=> (S)-Methylmalonate semialdehyde. (S)-3-Hydroxyisobutyrate + NAD+ <=> (S)-Methylmalonate semialdehyde + NADH + H+ (R05066, EC 1.1.1.31). Catalysed by 3-hydroxyisobutyrate dehydrogenase: DN051_34240.
(S)-Methylmalonate semialdehyde <=> Propanoyl-CoA. (S)-Methylmalonate semialdehyde + CoA + NAD+ <=> Propanoyl-CoA + CO2 + NADH + H+ (R00935, EC 1.2.1.27). Catalysed by malonate-semialdehyde dehydrogenase (acetylating) / methylmalonate-semialdehyde dehydrogenase: mmsA.
(S)-Methylmalonate semialdehyde <=> Methylmalonate. (S)-Methylmalonate semialdehyde + NAD+ + H2O <=> Methylmalonate + NADH + H+ (R03869, EC 1.2.1.3). Catalysed by aldehyde dehydrogenase (NAD+): DN051_15850, DN051_18250, DN051_26795, DN051_30085, DN051_36510.
(S)-Methylmalonate semialdehyde <=> L-3-Aminoisobutanoate. L-3-Aminoisobutanoate + 2-Oxoglutarate <=> (S)-Methylmalonate semialdehyde + L-Glutamate (R04188, EC 2.6.1.22). Catalysed by 4-aminobutyrate aminotransferase / (S)-3-amino-2-methylpropionate transaminase / 5-aminovalerate transaminase: gabT.
2-Methylpropanoyl-CoA <=> [Dihydrolipoyllysine-residue (2-methylpropanoyl)transferase] S-(2-methylpropanoyl)dihydrolipoyllysine. 2-Methylpropanoyl-CoA + Enzyme N6-(dihydrolipoyl)lysine <=> CoA + [Dihydrolipoyllysine-residue (2-methylpropanoyl)transferase] S-(2-methylpropanoyl)dihydrolipoyllysine (R02662, EC 2.3.1.168). Catalysed by 2-oxoisovalerate dehydrogenase E2 component (dihydrolipoyl transacylase): DN051_19450, DN051_19525.
Phenylpyruvate <=> 2-Hydroxyphenylacetate. Phenylpyruvate + Oxygen <=> 2-Hydroxyphenylacetate + CO2 (R01372, EC 1.13.11.27). Catalysed by 4-hydroxyphenylpyruvate dioxygenase: hppD.
2-Phenylacetamide <=> Phenylacetic acid. 2-Phenylacetamide + H2O <=> Phenylacetic acid + Ammonia (R02540, EC 3.5.1.4). Catalysed by amidase: DN051_06545, DN051_07035, DN051_07330.
Benzene-1,2,4-triol <=> 2-Maleylacetate. Benzene-1,2,4-triol + Oxygen <=> 2-Maleylacetate (R03891, EC 1.13.11.37). Catalysed by hydroxyquinol 1,2-dioxygenase: DN051_35325.
Benzene-1,2,4-triol <=> 3-Hydroxy-cis,cis-muconate. Benzene-1,2,4-triol + Oxygen <=> 3-Hydroxy-cis,cis-muconate (R04061, EC 1.13.11.37). Catalysed by hydroxyquinol 1,2-dioxygenase: DN051_35325.
2,5-Dihydroxybenzoate <=> Maleylpyruvate. 2,5-Dihydroxybenzoate + Oxygen <=> Maleylpyruvate (R02656, EC 1.13.11.4). Catalysed by gentisate 1,2-dioxygenase: DN051_36935, DN051_38290.
Maleylpyruvate <=> 3-Fumarylpyruvate (R03868, EC 5.2.1.4). Catalysed by maleylpyruvate isomerase: DN051_28720, DN051_36925.
3-Fumarylpyruvate <=> Fumarate + Pyruvate. 3-Fumarylpyruvate + H2O <=> Fumarate + Pyruvate (R01085, EC 3.7.1.5). Catalysed by acylpyruvate hydrolase: DN051_36930.
L-Phenylalanine <=> 2-Phenylacetamide. L-Phenylalanine + Oxygen <=> 2-Phenylacetamide + CO2 (R00698, EC 1.11.1.21). Catalysed by catalase-peroxidase: katG (DN051_08370).
L-Tyrosine + 3,4-Dihydroxy-L-phenylalanine <=> Dopaquinone. 3,4-Dihydroxy-L-phenylalanine + L-Tyrosine + Oxygen <=> Dopaquinone + 3,4-Dihydroxy-L-phenylalanine + H2O (R02078, EC 1.14.18.1). Catalysed by tyrosinase: DN051_25000, DN051_34610.
Mandelonitrile <=> Prunasin. Prunasin + H2O <=> Mandelonitrile + D-Glucose (R02558, EC 3.2.1.21). Catalysed by beta-glucosidase: DN051_01280, DN051_26450; beta-glucosidase: DN051_04240, DN051_09100, DN051_24550, DN051_25855, DN051_36620.
Prunasin <=> Amygdalin. Prunasin + D-Glucose <=> Amygdalin + H2O (R02985, EC 3.2.1.21). Catalysed by beta-glucosidase: DN051_01280, DN051_26450; beta-glucosidase: DN051_04240, DN051_09100, DN051_24550, DN051_25855, DN051_36620.
Isoquercitrin <=> Rutin. Rutin + H2O <=> Isoquercitrin + beta-L-Rhamnose (R13063, EC 3.2.1.40). Catalysed by alpha-L-rhamnosidase: DN051_04140, DN051_36225.
Quercetin <=> Isoquercitrin. Isoquercitrin + H2O <=> Quercetin + beta-D-Glucose (R13065, EC 3.2.1.21). Catalysed by beta-glucosidase: DN051_01280, DN051_26450; beta-glucosidase: DN051_04240, DN051_09100, DN051_24550, DN051_25855, DN051_36620.

Name of this pathway: Metabolic pathways - Streptomyces cadmiisoli
KEGG pathway scad01100
